One subsystem of 31800 (SBRG/Pseudomonas_putida_GEMs), a genome-scale metabolic model of an organism or community that the file does not name: 143 reactions and 20 genes.
The model file names no subsystems; reactions are grouped by the subsystem or pathway that their identifiers have in BiGG, VMH, KEGG or MetaCyc, so a group may be only a fragment of its pathway.

reaction | equation | compartment | EC | gene rule | PMID
meso 2 6 Diaminoheptanedioate transport via diffusion extracellular to periplasm | Meso-2,6-Diaminoheptanedioate [extracellular space] <=> Meso-2,6-Diaminoheptanedioate [compartment p] | several | - | - | -
4 aminobutyrate transport via diffusion extracellular to periplasm | 4-Aminobutanoate [extracellular space] <=> 4-Aminobutanoate [compartment p] | several | - | - | -
acetoacetate transport via diffusion extracellular to periplasm | Acetoacetate [extracellular space] => Acetoacetate [compartment p] | several | - | - | - Closed in the default model.
acetaldehyde transport via diffusion extracellular to periplasm | Acetaldehyde [extracellular space] <=> Acetaldehyde [compartment p] | several | - | - | -
cis aconitate transport external | Cis-Aconitate [extracellular space] <=> Cis-Aconitate [compartment p] | several | - | PP_1419 | -
O Acetyl L serine transport via diffusion extracellular to periplasm | O-Acetyl-L-serine [extracellular space] <=> O-Acetyl-L-serine [compartment p] | several | - | - | -
Acetate transport via diffusion extracellular to periplasm | Acetate [extracellular space] <=> Acetate [compartment p] | several | - | - | -
adenine transport via diffusion extracellular to periplasm | Adenine [extracellular space] <=> Adenine [compartment p] | several | - | - | -
agmatine transport via diffusion extracellular to periplasm | Agmatine [extracellular space] <=> Agmatine [compartment p] | several | - | - | -
alpha ketoglutarate transport via diffusion extracellular to periplasm | 2-Oxoglutarate [extracellular space] <=> 2-Oxoglutarate [compartment p] | several | - | - | -
L alanine transport via diffusion extracellular to periplasm | L-Alanine [extracellular space] <=> L-Alanine [compartment p] | several | - | - | -
allantoin transport via diffusion extracellular to periplasm | Allantoin [extracellular space] <=> Allantoin [compartment p] | several | - | - | -
L asparagine transport via diffusion extracellular to periplasm | L-Asparagine [extracellular space] <=> L-Asparagine [compartment p] | several | - | - | -
arsenite transport via diffusion extracellular to periplasm | Arsenite [extracellular space] <=> Arsenite [compartment p] | several | - | - | -
L aspartate transport via diffusion extracellular to periplasm | L-Aspartate [extracellular space] <=> L-Aspartate [compartment p] | several | - | - | -
beta alanine transport via diffusion extracellular to periplasm | Beta-Alanine [extracellular space] <=> Beta-Alanine [compartment p] | several | - | - | -
Biotin transport via diffusion extracellular to periplasm | Biotin [extracellular space] <=> Biotin [compartment p] | several | - | - | -
calcium Ca2 transport via diffusion extracellular to periplasm | Calcium [extracellular space] <=> Calcium [compartment p] | several | 3.6.3.8 | - | -
cadmium Cd2 transport via diffusion extracellular to periplasm | Cadmium [extracellular space] <=> Cadmium [compartment p] | several | - | - | -
choline transport via diffusion extracellular to periplasm | Choline [extracellular space] <=> Choline [compartment p] | several | - | - | -
citrate transport via diffusion extracellular to periplasm | Citrate [extracellular space] <=> Citrate [compartment p] | several | - | PP_1419 | -
chloride Cl 1 transport via diffusion extracellular to periplasm | Chloride [extracellular space] <=> Chloride [compartment p] | several | - | - | -
Chloramphenicol transport via diffusion extracellular to periplasm | Chloramphenicol [extracellular space] <=> Chloramphenicol [compartment p] | several | - | - | -
CO2 transport via diffusion extracellular to periplasm | CO2 [extracellular space] <=> CO2 [compartment p] | several | - | PP_s0001 | -
cobalt Co2 transport via diffusion extracellular to periplasm | Co2+ [extracellular space] <=> Co2+ [compartment p] | several | - | - | -
L carnitine transport via diffusion extracellular to periplasm | L-Carnitine [extracellular space] <=> L-Carnitine [compartment p] | several | - | - | -
cytosine transport via diffusion extracellular to periplasm | Cytosine [extracellular space] <=> Cytosine [compartment p] | several | - | - | -
copper Cu2 transport via diffusion extracellular to periplasm | Copper [extracellular space] <=> Copper [compartment p] | several | - | - | -
copper Cu1 transport via diffusion extracellular to periplasm | Cu+ [extracellular space] <=> Cu+ [compartment p] | several | - | - | -
Cyanide transport via diffusion extracellular to periplasm | Hydrogen cyanide [extracellular space] <=> Hydrogen cyanide [compartment p] | several | - | - | -
D cysteine transport via diffusion extracellular to periplasm | D-Cysteine [extracellular space] <=> D-Cysteine [compartment p] | several | - | - | -
L cysteine transport via diffusion extracellular to periplasm | L-Cysteine [extracellular space] <=> L-Cysteine [compartment p] | several | - | - | -
D Alanine transport via diffusion extracellular to periplasm | D-Alanine [extracellular space] <=> D-Alanine [compartment p] | several | - | - | -
1 5 Diaminopentane transport via diffusion extracellular to periplasm | 1,5-Diaminopentane [extracellular space] <=> 1,5-Diaminopentane [compartment p] | several | - | - | -
Decanoate transport via diffusion extracellular to periplasm | Decanoate (n-C10:0) [extracellular space] => Decanoate (n-C10:0) [compartment p] | several | - | PP_1689 | -
dopamine transport via diffusion extracellular to periplasm | Dopamine [extracellular space] <=> Dopamine [compartment p] | several | - | - | -
D serine transport via diffusion extracellular to periplasm | D-Serine [extracellular space] <=> D-Serine [compartment p] | several | - | - | -
D lactate transport via diffusion extracellular to periplasm | D-Lactate [extracellular space] <=> D-Lactate [compartment p] | several | - | - | -
ethanolamine transport via diffusion extracellular | Ethanolamine [extracellular space] <=> Ethanolamine [compartment p] | several | - | - | -
ethanol transport via diffusion extracellular to periplasm | Ethanol [extracellular space] <=> Ethanol [compartment p] | several | - | - | -
formaldehyde transport via diffusion extracellular to periplasm | Formaldehyde [extracellular space] <=> Formaldehyde [compartment p] | several | - | - | -
iron II transport via diffusion extracellular to periplasm | Fe2+ [extracellular space] <=> Fe2+ [compartment p] | several | - | - | -
formate transport via diffusion extracellular to periplasm | Formate [extracellular space] <=> Formate [compartment p] | several | - | - | -
D fructose transport via diffusion extracellular to periplasm | D-Fructose [extracellular space] <=> D-Fructose [compartment p] | several | - | PP_1445 or PP_3570 | -
Fumarate transport via diffusion extracellular to periplasm | Fumarate [extracellular space] <=> Fumarate [compartment p] | several | - | - | -
D galactarte transport via diffusion extracellular to periplasm | D-Galactarate [extracellular space] <=> D-Galactarate [compartment p] | several | - | - | -
D glucarate transport via diffusion extracellular to periplasm | D-Glucarate [extracellular space] <=> D-Glucarate [compartment p] | several | - | - | -
glucose transport via diffusion extracellular to periplasm | D-Glucose [extracellular space] <=> D-Glucose [compartment p] | several | - | PP_1445 or PP_3570 | -
Glyceraldehyde transport via diffusion extracellular to periplasm | D-Glyceraldehyde [extracellular space] <=> D-Glyceraldehyde [compartment p] | several | - | - | -
Glycine betaine transport via diffusion extracellular to periplasm | Glycine betaine [extracellular space] <=> Glycine betaine [compartment p] | several | - | - | -
D glycerate transport via diffusion extracellular to periplasm | (R)-Glycerate [extracellular space] <=> (R)-Glycerate [compartment p] | several | - | - | -
glycolate transport via diffusion extracellular to periplasm | Glycolate [extracellular space] => Glycolate [compartment p] | several | - | - | - Closed in the default model.
glycerol transport via diffusion extracellular to periplasm | Glycerol [extracellular space] <=> Glycerol [compartment p] | several | - | PP_1445 | -
hydrogen peroxide transport via diffusion external | Hydrogen peroxide [extracellular space] <=> Hydrogen peroxide [compartment p] | several | - | PP_s0001 | -
H2O transport via diffusion extracellular to periplasm | H2O [extracellular space] <=> H2O [compartment p] | several | - | PP_s0001 | -
h2s transport via diffusion extracellular to periplasm | Hydrogen sulfide [extracellular space] <=> Hydrogen sulfide [compartment p] | several | - | - | -
mercury Hg2 transport via diffusion extracellular to periplasm | Mercury charged 2 [extracellular space] <=> Mercury charged 2 [compartment p] | several | - | - | -
L homoserine transport via diffusion extracellular to periplasm | L-Homoserine [extracellular space] => L-Homoserine [compartment p] | several | - | - | - Closed in the default model.
Hexanoate transport via diffusion extracellular to periplasm | Hexanoate (n-C6:0) [extracellular space] => Hexanoate (n-C6:0) [compartment p] | several | - | PP_1689 | -
Hypoxanthine transport via diffusion extracellular to periplasm | Hypoxanthine [extracellular space] <=> Hypoxanthine [compartment p] | several | - | - | -
proton transport via diffusion extracellular to periplasm | H+ [extracellular space] <=> H+ [compartment p] | several | - | - | -
isocitrate transport external | Isocitrate [extracellular space] <=> Isocitrate [compartment p] | several | - | PP_1419 | -
L isoleucine transport via diffusion extracellular to periplasm | L-Isoleucine [extracellular space] <=> L-Isoleucine [compartment p] | several | - | - | -
Indole transport via diffusion extracellular to periplasm | Indole [extracellular space] <=> Indole [compartment p] | several | - | - | -
potassium transport via diffusion extracellular to periplasm | Potassium [extracellular space] <=> Potassium [compartment p] | several | - | - | -
L leucine transport via diffusion extracellular to periplasm | L-Leucine [extracellular space] <=> L-Leucine [compartment p] | several | - | - | -
L lactate transport via diffusion extracellular to periplasm | L-Lactate [extracellular space] <=> L-Lactate [compartment p] | several | - | - | -
D Malate transport via diffusion extracellular to periplasm | D-Malate [extracellular space] <=> D-Malate [compartment p] | several | - | - | -
Malate transport via diffusion extracellular to periplasm | L-Malate [extracellular space] <=> L-Malate [compartment p] | several | - | - | -
D mannose transport via diffusion extracellular to periplasm | D-Mannose [extracellular space] <=> D-Mannose [compartment p] | several | - | - | -
Methanol transport via diffusion extracellular to periplasm | Methanol [extracellular space] <=> Methanol [compartment p] | several | - | PP_s0001 | -
L methionine transport via diffusion extracellular to periplasm | L-Methionine [extracellular space] => L-Methionine [compartment p] | several | - | - | - Closed in the default model.
magnesium Mg2 transport via diffusion extracellular to periplasm | Magnesium [extracellular space] <=> Magnesium [compartment p] | several | - | - | -
S methyl L methionine transport via diffusion extracellular to periplasm | S-Methyl-L-methionine [extracellular space] <=> S-Methyl-L-methionine [compartment p] | several | - | - | -
Manganese Mn2 transport via diffusion extracellular to periplasm | Manganese [extracellular space] <=> Manganese [compartment p] | several | - | - | -
molybdate transport via diffusion extracellular to periplasm | Molybdate [extracellular space] <=> Molybdate [compartment p] | several | - | - | -
sodium transport via diffusion extracellular to periplasm | Sodium [extracellular space] <=> Sodium [compartment p] | several | - | - | -
ammonia transport via diffusion extracellular to periplasm | Ammonium [extracellular space] <=> Ammonium [compartment p] | several | - | - | -
nickel transport via diffusion extracellular to periplasm | Nickel [extracellular space] <=> Nickel [compartment p] | several | - | - | -
nitrite transport via diffusion extracellular to periplasm | Nitrite [extracellular space] <=> Nitrite [compartment p] | several | - | - | -
nitrate transport via diffusion extracellular to periplasm | Nitrate [extracellular space] <=> Nitrate [compartment p] | several | - | - | -
nitric oxide transport via diffusion extracellular to periplasm | Nitric oxide [extracellular space] <=> Nitric oxide [compartment p] | several | - | - | -
oxygen transport via diffusion extracellular to periplasm | O2 [extracellular space] <=> O2 [compartment p] | several | - | PP_s0001 | -
oxaloacetate transport extracellular | Oxaloacetate [extracellular space] <=> Oxaloacetate [compartment p] | several | 5.3.2.2 | - | -
Octanoate transport via diffusion extracellular to periplasm | Octanoate (n-C8:0) [extracellular space] => Octanoate (n-C8:0) [compartment p] | several | - | PP_1689 | -
ornithine transport via diffusion extracellular to periplasm | Ornithine [extracellular space] <=> Ornithine [compartment p] | several | - | - | -
Orotate transport via diffusion extracellular to periplasm | Orotate [extracellular space] <=> Orotate [compartment p] | several | - | - | -
phenethylacetaldehyde transport via diffusion extracellular to periplasm | Phenylacetaldehyde [extracellular space] <=> Phenylacetaldehyde [compartment p] | several | - | - | -
phenethylamine transport via diffusion extracellular to periplasm | Phenethylamine [extracellular space] => Phenethylamine [compartment p] | several | - | - | - Closed in the default model.
L phenylalanine transport via diffusion extracellular to periplasm | L-Phenylalanine [extracellular space] <=> L-Phenylalanine [compartment p] | several | - | - | -
phosphate transport via diffusion extracellular to periplasm | Phosphate [extracellular space] <=> Phosphate [compartment p] | several | - | PP_0037 | -
Pantothenate transport via diffusion extracellular to periplasm | (R)-Pantothenate [extracellular space] <=> (R)-Pantothenate [compartment p] | several | - | - | -
propionate transport via diffusion | Propionate (n-C3:0) [extracellular space] <=> Propionate (n-C3:0) [compartment p] | several | - | - | -
putrescine transport via diffusion extracellular to periplasm | Putrescine [extracellular space] <=> Putrescine [compartment p] | several | - | - | -
pyridoxamine transport via diffusion extracellular | Pyridoxamine [extracellular space] <=> Pyridoxamine [compartment p] | several | - | - | -
pyruvate transport via diffusion extracellular to periplasm | Pyruvate [extracellular space] <=> Pyruvate [compartment p] | several | - | - | -
ribose transport via diffusion extracellular to periplasm | D-Ribose [extracellular space] <=> D-Ribose [compartment p] | several | - | - | -
selenate transport via diffusion extracellular to periplasm | Selenate [extracellular space] <=> Selenate [compartment p] | several | - | - | -
L serine transport via diffusion extracellular to periplasm | L-Serine [extracellular space] <=> L-Serine [compartment p] | several | - | - | -
shikimate transport via diffusion extracellular to periplasm | Shikimate [extracellular space] <=> Shikimate [compartment p] | several | - | - | -
SO2 transport via diffusion extracellular to periplasm | Sulfur dioxide [extracellular space] <=> Sulfur dioxide [compartment p] | several | - | - | -
sulfite transport via diffusion extracellular to periplasm | Sulfite [extracellular space] <=> Sulfite [compartment p] | several | - | - | -
sulfate transport via diffusion extracellular to periplasm | Sulfate [extracellular space] <=> Sulfate [compartment p] | several | - | - | -
spermidine transport via diffusion extracellular to periplasm | Spermidine [extracellular space] <=> Spermidine [compartment p] | several | - | - | -
succinate transport via diffusion extracellular to periplasm | Succinate [extracellular space] <=> Succinate [compartment p] | several | - | - | -
Thiocyanate transport via diffusion extracellular to periplasm | Thiocyanate [extracellular space] <=> Thiocyanate [compartment p] | several | - | - | -
L threonine transport via diffusion extracellular to periplasm | L-Threonine [extracellular space] => L-Threonine [compartment p] | several | - | - | - Closed in the default model.
thymine transport via diffusion extracellular to periplasm | Thymine [extracellular space] <=> Thymine [compartment p] | several | - | - | -
L tryptophan transport via diffusion extracellular to periplasm | L-Tryptophan [extracellular space] <=> L-Tryptophan [compartment p] | several | - | - | -
thiosulfate transport via diffusion extracellular to periplasm | Thiosulfate [extracellular space] <=> Thiosulfate [compartment p] | several | - | - | -
Tetracycline transport via diffusion extracellular to periplasm | Tetracycline [extracellular space] <=> Tetracycline [compartment p] | several | - | - | -
tungstate transport via diffusion extracellular to periplasm | Tungstate [extracellular space] <=> Tungstate [compartment p] | several | - | - | -
L tyrosine transport via diffusion extracellular to periplasm | L-Tyrosine [extracellular space] <=> L-Tyrosine [compartment p] | several | - | a31800_02224 | -
uracil transport via diffusion extracellular to periplasm | Uracil [extracellular space] <=> Uracil [compartment p] | several | - | - | -
Urea transport via diffusion extracellular to periplasm | Urea [extracellular space] <=> Urea [compartment p] | several | - | - | -
L valine transport via diffusion extracellular to periplasm | L-Valine [extracellular space] => L-Valine [compartment p] | several | - | - | - Closed in the default model.
xanthine transport via diffusion extracellular to periplasm | Xanthine [extracellular space] <=> Xanthine [compartment p] | several | - | - | -
zinc Zn2 transport via diffusion extracellular to periplasm | Zinc [extracellular space] <=> Zinc [compartment p] | several | - | - | -
D Tagatose transport via diffusion extracellular to periplasm | D-Tagatose [extracellular space] => D-Tagatose [compartment p] | several | - | PhoE or OmpF or OmpN or OmpC | - Closed in the default model.
(R)-Propane-1,2-diol transport via diffusion (extracellular to periplasm) | (R)-Propane-1,2-diol [extracellular space] <=> (R)-Propane-1,2-diol [compartment p] | several | - | phoE or ompF or ompN or ompC | -
N-Acetyl-D-glucosamine transport via diffusion (extracellular to periplasm) | N-Acetyl-D-glucosamine [extracellular space] => N-Acetyl-D-glucosamine [compartment p] | several | - | phoE or ompF or ompN or ompC | - Closed in the default model.
N-acetyl-D-mannosamine transport via diffusion (extracellular to periplasm) | N-Acetyl-D-mannosamine [extracellular space] => N-Acetyl-D-mannosamine [compartment p] | several | - | ompC or phoE or ompF or ompN | - Closed in the default model.
Allose transport via diffusion (extracellular to periplasm) | D-Allose [extracellular space] => D-Allose [compartment p] | several | - | ompF or phoE or ompN or ompC | - Closed in the default model.
Butyrate transport via diffusion (extracellular to periplasm) | Butyrate (n-C4:0) [extracellular space] <=> Butyrate (n-C4:0) [compartment p] | several | - | phoE or ompF or ompN or ompC | -
Dihydroxyacetone transport via diffusion (extracellular to periplasm) | Dihydroxyacetone [extracellular space] <=> Dihydroxyacetone [compartment p] | several | - | phoE or ompF or ompN or ompC | -
L-fucose transport via diffusion (extracellular to periplasm) | L-Fucose [extracellular space] => L-Fucose [compartment p] | several | - | phoE or ompF or ompN or ompC | - Closed in the default model.
D-galactose transport via diffusion (extracellular to periplasm) | D-Galactose [extracellular space] => D-Galactose [compartment p] | several | - | phoE or ompF or ompN or ompC | - Closed in the default model.
Galactitol transport via diffusion (extracellular to periplasm) | Galactitol [extracellular space] => Galactitol [compartment p] | several | - | phoE or ompF or ompN or ompC | - Closed in the default model.
D-glucosamine transport via diffusion (extracellular to periplasm) | D-Glucosamine [extracellular space] => D-Glucosamine [compartment p] | several | - | phoE or ompF or ompN or ompC | - Closed in the default model.
Glycerol-3-phosphate transport via diffusion (extracellular to periplasm) | Glycerol 3-phosphate [extracellular space] => Glycerol 3-phosphate [compartment p] | several | - | phoE or ompF or ompN or ompC | - Closed in the default model.
L-Lyxose transport via diffusion (extracellular to periplasm) | L-Lyxose [extracellular space] <=> L-Lyxose [compartment p] | several | - | phoE or ompF or ompN or ompC | -
Mannitol transport via diffusion (extracellular to periplasm) | D-Mannitol [extracellular space] => D-Mannitol [compartment p] | several | - | ompN or ompC or phoE or ompF | - Closed in the default model.
D-sorbitol transport via diffusion (extracellular to periplasm) | D-Sorbitol [extracellular space] => D-Sorbitol [compartment p] | several | - | phoE or ompF or ompN or ompC | - Closed in the default model.
Tartrate transport via diffusion (extracellular to periplasm) | L-tartrate [extracellular space] => L-tartrate [compartment p] | several | - | phoE or ompF or ompN or ompC | - Closed in the default model.
Tyramine transport via diffusion (extracellular to periplasm) | Tyramine [extracellular space] <=> Tyramine [compartment p] | several | - | phoE or ompF or ompN or ompC | -
4-hydroxyphenylacetaldehyde transport via diffusion (extracellular to periplasm) | 4-Hydroxyphenylacetaldehyde [extracellular space] <=> 4-Hydroxyphenylacetaldehyde [compartment p] | several | - | phoE or ompF or ompN or ompC | -
L glutamate transport via diffusion extracellular to periplasm | L-Glutamate [extracellular space] <=> L-Glutamate [compartment p] | several | - | opdP | -
L glutamine transport via diffusion extracellular to periplasm | L-Glutamine [extracellular space] <=> L-Glutamine [compartment p] | several | - | opdP | -
L histidine transport via diffusion extracellular to periplasm | L-Histidine [extracellular space] <=> L-Histidine [compartment p] | several | - | opdC | -
L proline transport via diffusion extracellular to periplasm | L-Proline [extracellular space] <=> L-Proline [compartment p] | several | - | opdB | -
D galacturonate transport via diffusion extracellular to periplasm | D-Galacturonate [extracellular space] <=> D-Galacturonate [compartment p] | several | - | galP-I | -
L arginine transport via diffusion extracellular to periplasm | L-Arginine [extracellular space] <=> L-Arginine [compartment p] | several | - | oprD | -
L-arabinose transport via diffusion (extracellular to periplasm) | L-Arabinose [extracellular space] => L-Arabinose [compartment p] | several | - | - | -

Subsystem: Transport, Outer Membrane Porin